A KEGG organism pathway
Organism: Serratia sp. NGAS9 (Prokaryotes > Bacteria > Enterobacteria > Serratia)
Genes are placed on KEGG's reference pathway by orthology. The organism may not use every step.
Only part of this genome's gene assignments is listed here.

Reactions:
  L-Tyrosine => L-Tyrosyl-tRNA(Tyr). ATP + L-Tyrosine + tRNA(Tyr) <=> AMP + Diphosphate + L-Tyrosyl-tRNA(Tyr) (R02918, EC 6.1.1.1). Catalysed by tyrosyl-tRNA synthetase: tyrS (GUC32_10935).
  L-Alanine => L-Alanyl-tRNA. ATP + L-Alanine + tRNA(Ala) <=> AMP + Diphosphate + L-Alanyl-tRNA (R03038, EC 6.1.1.7). Catalysed by alanyl-tRNA synthetase: alaS (GUC32_03865).
  L-Arginine => L-Arginyl-tRNA(Arg). ATP + L-Arginine + tRNA(Arg) <=> AMP + Diphosphate + L-Arginyl-tRNA(Arg) (R03646, EC 6.1.1.19). Catalysed by arginyl-tRNA synthetase: argS (GUC32_13805).
  L-Asparagine => L-Asparaginyl-tRNA(Asn). ATP + L-Asparagine + tRNA(Asn) <=> AMP + Diphosphate + L-Asparaginyl-tRNA(Asn) (R03648, EC 6.1.1.22). Catalysed by asparaginyl-tRNA synthetase: asnS (GUC32_08520).
  L-Cysteine => L-Cysteinyl-tRNA(Cys). ATP + L-Cysteine + tRNA(Cys) <=> AMP + Diphosphate + L-Cysteinyl-tRNA(Cys) (R03650, EC 6.1.1.16). Catalysed by cysteinyl-tRNA synthetase: cysS (GUC32_05175).
  L-Glutamine => Glutaminyl-tRNA. ATP + L-Glutamine + tRNA(Gln) <=> AMP + Diphosphate + Glutaminyl-tRNA (R03652, EC 6.1.1.18). Catalysed by glutaminyl-tRNA synthetase: glnS (GUC32_05500).
  Glycine => Glycyl-tRNA(Gly). ATP + Glycine + tRNA(Gly) <=> AMP + Diphosphate + Glycyl-tRNA(Gly) (R03654, EC 6.1.1.14). Catalysed by glycyl-tRNA synthetase alpha chain: glyQ (GUC32_00135); glycyl-tRNA synthetase beta chain: glyS (GUC32_00140).
  L-Histidine => L-Histidyl-tRNA(His). ATP + L-Histidine + tRNA(His) <=> AMP + Diphosphate + L-Histidyl-tRNA(His) (R03655, EC 6.1.1.21). Catalysed by histidyl-tRNA synthetase: hisS (GUC32_18580).
  L-Isoleucine => L-Isoleucyl-tRNA(Ile). ATP + L-Isoleucine + tRNA(Ile) <=> AMP + Diphosphate + L-Isoleucyl-tRNA(Ile) (R03656, EC 6.1.1.5). Catalysed by isoleucyl-tRNA synthetase: ileS (GUC32_03170).
  L-Leucine => L-Leucyl-tRNA. ATP + L-Leucine + tRNA(Leu) <=> AMP + Diphosphate + L-Leucyl-tRNA (R03657, EC 6.1.1.4). Catalysed by leucyl-tRNA synthetase: leuS (GUC32_05360).
  L-Lysine => L-Lysyl-tRNA. ATP + L-Lysine + tRNA(Lys) <=> AMP + Diphosphate + L-Lysyl-tRNA (R03658, EC 6.1.1.6). Catalysed by lysyl-tRNA synthetase, class II: lysS (GUC32_19935).
  L-Methionine => L-Methionyl-tRNA. ATP + L-Methionine + tRNA(Met) <=> AMP + Diphosphate + L-Methionyl-tRNA (R03659, EC 6.1.1.10). Catalysed by methionyl-tRNA synthetase: metG (GUC32_07430).
  L-Phenylalanine => L-Phenylalanyl-tRNA(Phe). ATP + L-Phenylalanine + tRNA(Phe) <=> AMP + Diphosphate + L-Phenylalanyl-tRNA(Phe) (R03660, EC 6.1.1.20). Catalysed by phenylalanyl-tRNA synthetase alpha chain: pheS (GUC32_10555); phenylalanyl-tRNA synthetase beta chain: pheT (GUC32_10560).
  L-Proline => L-Prolyl-tRNA(Pro). ATP + L-Proline + tRNA(Pro) <=> AMP + Diphosphate + L-Prolyl-tRNA(Pro) (R03661, EC 6.1.1.15). Catalysed by prolyl-tRNA synthetase: proS (GUC32_19285).
  L-Serine => L-Seryl-tRNA(Ser). ATP + L-Serine + tRNA(Ser) <=> AMP + Diphosphate + L-Seryl-tRNA(Ser) (R03662, EC 6.1.1.11). Catalysed by seryl-tRNA synthetase: serS (GUC32_08355).
  L-Threonine => L-Threonyl-tRNA(Thr). ATP + L-Threonine + tRNA(Thr) <=> AMP + Diphosphate + L-Threonyl-tRNA(Thr) (R03663, EC 6.1.1.3). Catalysed by threonyl-tRNA synthetase: thrS (GUC32_10530).
  L-Tryptophan => L-Tryptophanyl-tRNA(Trp). ATP + L-Tryptophan + tRNA(Trp) <=> AMP + Diphosphate + L-Tryptophanyl-tRNA(Trp) (R03664, EC 6.1.1.2). Catalysed by tryptophanyl-tRNA synthetase: trpS (GUC32_06540), trpS (GUC32_22760).
  L-Aspartate => L-Aspartyl-tRNA(Asp). tRNA(Asp) + L-Aspartate + ATP <=> L-Aspartyl-tRNA(Asp) + Diphosphate + AMP (R05577, EC 6.1.1.12). Catalysed by aspartyl-tRNA synthetase: aspS (GUC32_13740).
  L-Glutamate => L-Glutamyl-tRNA(Glu). tRNA(Glu) + L-Glutamate + ATP <=> L-Glutamyl-tRNA(Glu) + Diphosphate + AMP (R05578, EC 6.1.1.17). Catalysed by glutamyl-tRNA synthetase: gltX (GUC32_17615).
  L-Serine => L-Seryl-tRNA(Sec). ATP + L-Serine + tRNA(Sec) <=> AMP + Diphosphate + L-Seryl-tRNA(Sec) (R08218, EC 6.1.1.11). Catalysed by seryl-tRNA synthetase: serS.
  L-Seryl-tRNA(Sec) => L-Selenocysteinyl-tRNA(Sec). L-Seryl-tRNA(Sec) + Selenophosphoric acid <=> L-Selenocysteinyl-tRNA(Sec) + Orthophosphate (R08219, EC 2.9.1.1). Catalysed by L-seryl-tRNA(Ser) seleniumtransferase: GUC32_00230.

Other genes on the map:
  GUC32_16050: tRNA-Asn [K14220]
  GUC32_01245: tRNA-Tyr [K14236]

Name of this pathway: Aminoacyl-tRNA biosynthesis - Serratia sp. NGAS9
KEGG pathway sern00970
Class: Genetic Information Processing > Translation
